One subsystem of AGORA2 Escherichia coli EC1865, a genome-scale metabolic model of Escherichia coli EC1865, version 2.01: 14 reactions and 21 genes.

reaction | equation | compartment | EC | gene rule | PMID
S-Alkyl-L-cysteine S-oxide alkyl-sulfenate-lyase | S-Alkyl-L-cysteine S-oxide <=> 2-aminoacrylic acid + Alkyl sulfenate | cytosol | - | BD95_RS22225 or WP_001341873.1 | -
Adenosine phosphosulfate reductase (Menaquinol) | Menaquinol 8 + Phosphoadenosine phosphosulfate => 2 H+ + Menaquinone 8 + adenosine 3,5-bismonophosphate(4-) + Sulfite | cytosol | 1.8.4.8 | 1005550.3.3687_12.peg | -
sulfite reductase (NADPH2) | 5 H+ + 3 NADPH + Sulfite => 3 H2O + Hydrogen sulfide + 3 NADP+ | cytosol | 1.8.1.2 | 1005550.3.3688_14.peg or 1005550.3.3689_15.peg | -
Thiosulfate thiol sulfurtransferase | 2 Reduced glutathione + thiosulfate(2-) <=> Oxidized glutathione + Hydrogen sulfide + Sulfite | cytosol | - | WP_000144575.1 | -
Thiosulfate Sulfurtransferase | hydrogen cyanide + thiosulfate(2-) <=> H+ + Sulfite + thiocyanate | cytosol | 2.8.1.1 | BD95_RS24320 | -
thiol-containing-reductant:hydroperoxide oxidoreductase | 2 Aryl thiol + Hydroperoxide <=> H2O + alcohol + Oxidized thiol-containing reductant (R-S-S-R) | cytosol | - | WP_001068682.1 | -
2-mercaptoethanesulfonate,acetoacetate:NADP+ oxidoreductase | Acetoacetate + Coenzyme M + NADP+ <=> CO2 + NADPH + 2-(2-Oxopropylthio)ethanesulfonate | cytosol | - | WP_000537421.1 | -
S-Methyl-3-phospho-1-thio-D-glycerate phosphohydrolase | H2O + S-Methyl-3-phospho-1-thio-D-glycerate <=> H+ + S-Methyl-1-thio-D-glycerate + phosphate | cytosol | - | BD95_RS24120 or WP_001031729.1 | -
Sulfoacetaldehyde acetyltransferase | phosphate + Sulfoacetaldehyde => Acetyl phosphate + H+ + Sulfite | cytosol | 2.3.3.15 | BD95_RS03835 or WP_001285925.1 | -
Sulfate adenyltransferase | ATP + GTP + H2O + sulfate => 5-adenylyl sulfate(2-) + GDP + phosphate + Diphosphate | cytosol | 2.7.7.4 | BD95_RS20580 and (BD95_RS20585 or WP_000372108.1) | -
Taurine dioxygenase | 2-Oxoglutarate + O2 + Taurine => Aminoacetaldehyde + CO2 + H+ + Sulfite + Succinate | cytosol | 1.14.11.17 | BD95_RS03990 | -
FMN-dependent monooxygenase taurine | Reduced FMN + O2 + Taurine => Aminoacetaldehyde + FMN + H2O + H+ + Sulfite | cytosol | - | WP_000055958.1 or BD95_RS07105 | -
AMP,sulfite:thioredoxin-disulfide oxidoreductase(adenosine-5-phosphosulfate-forming) | H2O + Phosphoadenosine phosphosulfate + Reduced thioredoxin => AMP + 2 H+ + phosphate + Sulfite + Oxidized thioredoxin | cytosol | 1.8.4.10 | BD95_RS20640 and unknown gene | -
Thioredoxin reductase (EC 1.8.1.9) | H+ + NADPH + Oxidized thioredoxin <=> NADP+ + Reduced thioredoxin | cytosol | 1.8.1.9 | BD95_RS06865 | -

Subsystem: Sulfur metabolism